One subsystem of BiGGr 42897_100, a genome-scale metabolic model of Shigella flexneri 2a (genome 42897.100): 268 reactions and 9 genes (part 1 of 2).
The model file names no subsystems; reactions are grouped by the subsystem or pathway that their identifiers have in BiGG, VMH, KEGG or MetaCyc, so a group may be only a fragment of its pathway.

reaction | equation | compartment | EC | gene rule | PMID
meso-2,6-Diaminoheptanedioate transport via diffusion (extracellular to periplasm) | meso-2,6-diaminopimelic acid dizwitterion [extracellular space] <=> meso-2,6-diaminopimelic acid dizwitterion [periplasm] | several | - | FHLAOEJC_04033 or FHLAOEJC_03306 or FHLAOEJC_02213 or FHLAOEJC_01663 | -
3-hydroxycinnamic acid transport via diffusion (extracellular to periplasm) | trans-3-coumarate [extracellular space] <=> trans-3-coumarate [periplasm] | several | - | FHLAOEJC_04033 or FHLAOEJC_03306 or FHLAOEJC_02213 or FHLAOEJC_01663 | -
3-(3-hydroxyphenyl)propionate transport via diffusion (extracellular to periplasm) | 3-(3-hydroxyphenyl)propanoate [extracellular space] <=> 3-(3-hydroxyphenyl)propanoate [periplasm] | several | - | FHLAOEJC_03306 or FHLAOEJC_02213 or FHLAOEJC_01663 or FHLAOEJC_04033 | -
Acetate transport via diffusion (extracellular to periplasm) | acetate [extracellular space] <=> acetate [periplasm] | several | - | FHLAOEJC_04033 or FHLAOEJC_03306 or FHLAOEJC_02213 or FHLAOEJC_01663 | -
acetaldehyde transport via diffusion (extracellular to periplasm) | acetaldehyde [extracellular space] <=> acetaldehyde [periplasm] | several | - | FHLAOEJC_04033 or FHLAOEJC_03306 or FHLAOEJC_02213 or FHLAOEJC_01663 | -
N-acetyl-D-mannosamine transport via diffusion (extracellular to periplasm) | N-acetyl-D-mannosamine [extracellular space] <=> N-acetyl-D-mannosamine [periplasm] | several | - | FHLAOEJC_01663 or FHLAOEJC_04033 or FHLAOEJC_03306 or FHLAOEJC_02213 | -
L-glutamate transport via diffusion (extracellular to periplasm) | L-glutamate(1-) [extracellular space] <=> L-glutamate(1-) [periplasm] | several | - | FHLAOEJC_04033 or FHLAOEJC_03306 or FHLAOEJC_02213 or FHLAOEJC_01663 | -
Glycine transport via diffusion (extracellular to periplasm) | glycine [extracellular space] <=> glycine [periplasm] | several | - | FHLAOEJC_04033 or FHLAOEJC_03306 or FHLAOEJC_02213 or FHLAOEJC_01663 | -
Glyceraldehyde transport via diffusion (extracellular to periplasm) | D-glyceraldehyde [extracellular space] <=> D-glyceraldehyde [periplasm] | several | - | FHLAOEJC_04033 or FHLAOEJC_03306 or FHLAOEJC_02213 or FHLAOEJC_01663 | -
Glycine betaine transport via diffusion (extracellular to periplasm) | glycine betaine [extracellular space] <=> glycine betaine [periplasm] | several | - | FHLAOEJC_04033 or FHLAOEJC_03306 or FHLAOEJC_02213 or FHLAOEJC_01663 | -
glycerol transport via diffusion (extracellular to periplasm) | glycerol [extracellular space] <=> glycerol [periplasm] | several | - | FHLAOEJC_04033 or FHLAOEJC_03306 or FHLAOEJC_02213 or FHLAOEJC_01663 | -
Glycerol-3-phosphate transport via diffusion (extracellular to periplasm) | sn-glycerol 3-phosphate(2-) [extracellular space] <=> sn-glycerol 3-phosphate(2-) [periplasm] | several | - | FHLAOEJC_04033 or FHLAOEJC_03306 or FHLAOEJC_02213 or FHLAOEJC_01663 | -
glycolate transport via diffusion (extracellular to periplasm) | glycolate [extracellular space] <=> glycolate [periplasm] | several | - | FHLAOEJC_04033 or FHLAOEJC_03306 or FHLAOEJC_02213 or FHLAOEJC_01663 | -
GTP transport via diffusion (extracellular to periplasm) | GTP(4-) [extracellular space] <=> GTP(4-) [periplasm] | several | - | FHLAOEJC_02213 or FHLAOEJC_01663 or FHLAOEJC_04033 or FHLAOEJC_03306 | -
proton transport via diffusion (extracellular to periplasm) | hydron [extracellular space] <=> hydron [periplasm] | several | - | FHLAOEJC_04033 or FHLAOEJC_03306 or FHLAOEJC_02213 or FHLAOEJC_01663 | -
hydrogen transport via diffusion (extracellular to periplasm) | dihydrogen [extracellular space] <=> dihydrogen [periplasm] | several | - | FHLAOEJC_04033 or FHLAOEJC_03306 or FHLAOEJC_02213 or FHLAOEJC_01663 | -
H2O transport via diffusion (extracellular to periplasm) | H2O [extracellular space] <=> H2O [periplasm] | several | - | FHLAOEJC_04869 or FHLAOEJC_02779 or FHLAOEJC_03275 or FHLAOEJC_01663 or FHLAOEJC_04033 or FHLAOEJC_02213 or FHLAOEJC_03306 | -
1,5-Diaminopentane transport via diffusion (extracellular to periplasm) | cadaverine(2+) [extracellular space] <=> cadaverine(2+) [periplasm] | several | - | FHLAOEJC_04033 or FHLAOEJC_03306 or FHLAOEJC_02213 or FHLAOEJC_01663 | -
(S)-Propane-1,2-diol transport via diffusion (extracellular to periplasm) | (S)-propane-1,2-diol [extracellular space] <=> (S)-propane-1,2-diol [periplasm] | several | - | FHLAOEJC_04033 or FHLAOEJC_03306 or FHLAOEJC_02213 or FHLAOEJC_01663 | -
2-dehydro-3-deoxy-D-gluconate transport via diffusion (extracellular to periplasm) | 2-dehydro-3-deoxy-D-gluconate [extracellular space] <=> 2-dehydro-3-deoxy-D-gluconate [periplasm] | several | - | FHLAOEJC_04033 or FHLAOEJC_03306 or FHLAOEJC_02213 or FHLAOEJC_01663 | -
D-galacturonate transport via diffusion (extracellular to periplasm) | aldehydo-D-galacturonate [extracellular space] <=> aldehydo-D-galacturonate [periplasm] | several | - | FHLAOEJC_04033 or FHLAOEJC_03306 or FHLAOEJC_02213 or FHLAOEJC_01663 | -
D-galactose transport via diffusion (extracellular to periplasm) | alpha-D-galactose [extracellular space] <=> alpha-D-galactose [periplasm] | several | - | FHLAOEJC_04033 or FHLAOEJC_03306 or FHLAOEJC_02213 or FHLAOEJC_01663 | -
D-galactarte transport via diffusion (extracellular to periplasm) | galactarate(2-) [extracellular space] <=> galactarate(2-) [periplasm] | several | - | FHLAOEJC_04033 or FHLAOEJC_03306 or FHLAOEJC_02213 or FHLAOEJC_01663 | -
D-galactonate transport via diffusion (extracellular to periplasm) | D-galactonate [extracellular space] <=> D-galactonate [periplasm] | several | - | FHLAOEJC_04033 or FHLAOEJC_03306 or FHLAOEJC_02213 or FHLAOEJC_01663 | -
Galactitol transport via diffusion (extracellular to periplasm) | galactitol [extracellular space] <=> galactitol [periplasm] | several | - | FHLAOEJC_04033 or FHLAOEJC_03306 or FHLAOEJC_02213 or FHLAOEJC_01663 | -
D-glucosamine transport via diffusion (extracellular to periplasm) | 2-ammonio-2-deoxy-D-glucopyranose [extracellular space] <=> 2-ammonio-2-deoxy-D-glucopyranose [periplasm] | several | - | FHLAOEJC_04033 or FHLAOEJC_03306 or FHLAOEJC_02213 or FHLAOEJC_01663 | -
gamma-butyrobetaine transport via diffusion (extracellular to periplasm) | 4-(trimethylammonio)butanoate [extracellular space] <=> 4-(trimethylammonio)butanoate [periplasm] | several | - | FHLAOEJC_04033 or FHLAOEJC_03306 or FHLAOEJC_02213 or FHLAOEJC_01663 | -
Indole transport via diffusion (extracellular to periplasm) | 3H-indole [extracellular space] <=> 3H-indole [periplasm] | several | - | FHLAOEJC_04033 or FHLAOEJC_03306 or FHLAOEJC_02213 or FHLAOEJC_01663 | -
L-lactate transport via diffusion (extracellular to periplasm) | (S)-lactate [extracellular space] <=> (S)-lactate [periplasm] | several | - | FHLAOEJC_03306 or FHLAOEJC_02213 or FHLAOEJC_01663 or FHLAOEJC_04033 | -
L-histidine transport via diffusion (extracellular to periplasm) | L-histidine zwitterion [extracellular space] <=> L-histidine zwitterion [periplasm] | several | - | FHLAOEJC_04033 or FHLAOEJC_03306 or FHLAOEJC_02213 or FHLAOEJC_01663 | -
Hexanoate transport via diffusion (extracellular to periplasm) | hexanoate [extracellular space] <=> hexanoate [periplasm] | several | - | FHLAOEJC_04033 or FHLAOEJC_03306 or FHLAOEJC_02213 or FHLAOEJC_01663 | -
Hypoxanthine transport via diffusion (extracellular to periplasm) | hypoxanthine [extracellular space] <=> hypoxanthine [periplasm] | several | - | FHLAOEJC_01663 or FHLAOEJC_04033 or FHLAOEJC_03306 or FHLAOEJC_02213 | -
L-idonate transport via diffusion (extracellular to periplasm) | L-idonate [extracellular space] <=> L-idonate [periplasm] | several | - | FHLAOEJC_04033 or FHLAOEJC_03306 or FHLAOEJC_02213 or FHLAOEJC_01663 | -
L-isoleucine transport via diffusion (extracellular to periplasm) | L-isoleucine zwitterion [extracellular space] <=> L-isoleucine zwitterion [periplasm] | several | - | FHLAOEJC_04033 or FHLAOEJC_03306 or FHLAOEJC_02213 or FHLAOEJC_01663 | -
inositol transport via diffusion (extracellular to periplasm) | myo-inositol [extracellular space] <=> myo-inositol [periplasm] | several | - | FHLAOEJC_04033 or FHLAOEJC_03306 or FHLAOEJC_02213 or FHLAOEJC_01663 | -
potassium transport via diffusion (extracellular to periplasm) | potassium(1+) [extracellular space] <=> potassium(1+) [periplasm] | several | - | FHLAOEJC_04033 or FHLAOEJC_03306 or FHLAOEJC_02213 or FHLAOEJC_01663 | -
D-glucarate transport via diffusion (extracellular to periplasm) | D-glucarate(2-) [extracellular space] <=> D-glucarate(2-) [periplasm] | several | - | FHLAOEJC_04033 or FHLAOEJC_03306 or FHLAOEJC_02213 or FHLAOEJC_01663 | -
D-gluconate transport via diffusion (extracellular to periplasm) | D-gluconate [extracellular space] <=> D-gluconate [periplasm] | several | - | FHLAOEJC_04033 or FHLAOEJC_03306 or FHLAOEJC_02213 or FHLAOEJC_01663 | -
D-glucuronat transport via diffusion (extracellular to periplasm) | D-glucopyranuronate [extracellular space] <=> D-glucopyranuronate [periplasm] | several | - | FHLAOEJC_04033 or FHLAOEJC_03306 or FHLAOEJC_02213 or FHLAOEJC_01663 | -
L-glutamine transport via diffusion (extracellular to periplasm) | L-glutamine [extracellular space] <=> L-glutamine [periplasm] | several | - | FHLAOEJC_03306 or FHLAOEJC_02213 or FHLAOEJC_01663 or FHLAOEJC_04033 | -
oxygen transport via diffusion (extracellular to periplasm) | dioxygen [extracellular space] <=> dioxygen [periplasm] | several | - | FHLAOEJC_04033 or FHLAOEJC_03306 or FHLAOEJC_02213 or FHLAOEJC_01663 | -
Octanoate transport via diffusion (extracellular to periplasm) | octanoate [extracellular space] <=> octanoate [periplasm] | several | - | FHLAOEJC_04033 or FHLAOEJC_03306 or FHLAOEJC_02213 or FHLAOEJC_01663 | -
D-lactate transport via diffusion (extracellular to periplasm) | (R)-lactate [extracellular space] <=> (R)-lactate [periplasm] | several | - | FHLAOEJC_04033 or FHLAOEJC_03306 or FHLAOEJC_02213 or FHLAOEJC_01663 | -
ornithine transport via diffusion (extracellular to periplasm) | L-ornithinium(1+) [extracellular space] <=> L-ornithinium(1+) [periplasm] | several | - | FHLAOEJC_04033 or FHLAOEJC_03306 or FHLAOEJC_02213 or FHLAOEJC_01663 | -
fructoselysine transporter via diffusion (extracellular) | fructosyllysine(1+) [extracellular space] <=> fructosyllysine(1+) [periplasm] | several | - | FHLAOEJC_04033 or FHLAOEJC_03306 or FHLAOEJC_02213 or FHLAOEJC_01663 | -
glucose transport via diffusion (extracellular to periplasm) | D-glucopyranose [extracellular space] => D-glucopyranose [periplasm] | several | - | FHLAOEJC_04609 | -
L-aspartate transport via diffusion (extracellular to periplasm) | L-aspartate(1-) [extracellular space] <=> L-aspartate(1-) [periplasm] | several | - | FHLAOEJC_04033 or FHLAOEJC_03306 or FHLAOEJC_02213 or FHLAOEJC_01663 | -
L-phenylalanine transport via diffusion (extracellular to periplasm) | L-phenylalanine zwitterion [extracellular space] <=> L-phenylalanine zwitterion [periplasm] | several | - | FHLAOEJC_04033 or FHLAOEJC_03306 or FHLAOEJC_02213 or FHLAOEJC_01663 | -
phosphate transport via diffusion (extracellular to periplasm) | phosphate [extracellular space] <=> phosphate [periplasm] | several | - | FHLAOEJC_04033 or FHLAOEJC_03306 or FHLAOEJC_02213 or FHLAOEJC_01663 | -
L-rhamnose transport via diffusion (extracellular to periplasm) | L-rhamnopyranose [extracellular space] <=> L-rhamnopyranose [periplasm] | several | - | FHLAOEJC_04033 or FHLAOEJC_01663 or FHLAOEJC_03306 or FHLAOEJC_02213 | -
Lactose transport via diffusion (extracellular to periplasm) | lactose [extracellular space] <=> lactose [periplasm] | several | - | FHLAOEJC_04033 or FHLAOEJC_03306 or FHLAOEJC_02213 or FHLAOEJC_01663 | -
L-leucine transport via diffusion (extracellular to periplasm) | L-leucine zwitterion [extracellular space] <=> L-leucine zwitterion [periplasm] | several | - | FHLAOEJC_04033 or FHLAOEJC_03306 or FHLAOEJC_02213 or FHLAOEJC_01663 | -
L-lysine transport via diffusion (extracellular to periplasm) | L-lysinium(1+) [extracellular space] <=> L-lysinium(1+) [periplasm] | several | - | FHLAOEJC_04033 or FHLAOEJC_03306 or FHLAOEJC_02213 or FHLAOEJC_01663 | -
L-Lyxose transport via diffusion (extracellular to periplasm) | L-lyxopyranose [extracellular space] <=> L-lyxopyranose [periplasm] | several | - | FHLAOEJC_04033 or FHLAOEJC_03306 or FHLAOEJC_02213 or FHLAOEJC_01663 | -
D-mannose transport via diffusion (extracellular to periplasm) | D-mannopyranose [extracellular space] <=> D-mannopyranose [periplasm] | several | - | FHLAOEJC_04033 or FHLAOEJC_03306 or FHLAOEJC_02213 or FHLAOEJC_01663 | -
Mannose 6-phosphate transport via diffusion (extracellular to periplasm) | alpha-D-mannose 6-phosphate(2-) [extracellular space] <=> alpha-D-mannose 6-phosphate(2-) [periplasm] | several | - | FHLAOEJC_01663 or FHLAOEJC_04033 or FHLAOEJC_03306 or FHLAOEJC_02213 | -
melibiose transport via diffusion (extracellular to periplasm) | melibiose [extracellular space] <=> melibiose [periplasm] | several | - | FHLAOEJC_04033 or FHLAOEJC_03306 or FHLAOEJC_02213 or FHLAOEJC_01663 | -
Dimethyl sulfoxide transport via diffusion (extracellular to periplasm) | dimethyl sulfoxide [extracellular space] <=> dimethyl sulfoxide [periplasm] | several | - | FHLAOEJC_04033 or FHLAOEJC_03306 or FHLAOEJC_02213 or FHLAOEJC_01663 | -
D-fructose transport via diffusion (extracellular to periplasm) | beta-D-fructofuranose [extracellular space] <=> beta-D-fructofuranose [periplasm] | several | - | FHLAOEJC_04033 or FHLAOEJC_03306 or FHLAOEJC_02213 or FHLAOEJC_01663 | -
L-fucose transport via diffusion (extracellular to periplasm) | alpha-L-fucose [extracellular space] <=> alpha-L-fucose [periplasm] | several | - | FHLAOEJC_04033 or FHLAOEJC_03306 or FHLAOEJC_02213 or FHLAOEJC_01663 | -
Fumarate transport via diffusion (extracellular to periplasm) | fumarate(2-) [extracellular space] <=> fumarate(2-) [periplasm] | several | - | FHLAOEJC_04033 or FHLAOEJC_03306 or FHLAOEJC_02213 or FHLAOEJC_01663 | -
iron (II) transport via diffusion (extracellular to periplasm) | iron(2+) [extracellular space] <=> iron(2+) [periplasm] | several | - | FHLAOEJC_02213 or FHLAOEJC_01663 or FHLAOEJC_04033 or FHLAOEJC_03306 | -
NMN transport via diffusion (extracellular to periplasm) | NMN(-) [extracellular space] <=> NMN(-) [periplasm] | several | - | FHLAOEJC_04033 or FHLAOEJC_03306 or FHLAOEJC_02213 or FHLAOEJC_01663 | -
nitrite transport via diffusion (extracellular to periplasm) | nitrite [extracellular space] <=> nitrite [periplasm] | several | - | FHLAOEJC_04033 or FHLAOEJC_03306 or FHLAOEJC_02213 or FHLAOEJC_01663 | -
23cAMP transport via diffusion (extracellular to periplasm) | 2',3'-cyclic AMP(1-) [extracellular space] <=> 2',3'-cyclic AMP(1-) [periplasm] | several | - | FHLAOEJC_04033 or FHLAOEJC_03306 or FHLAOEJC_02213 or FHLAOEJC_01663 | -
23cCMP transport via diffusion (extracellular to periplasm) | 2',3'-cyclic CMP(1-) [extracellular space] <=> 2',3'-cyclic CMP(1-) [periplasm] | several | - | FHLAOEJC_04033 or FHLAOEJC_03306 or FHLAOEJC_02213 or FHLAOEJC_01663 | -
23cUMP transport via diffusion (extracellular to periplasm) | 2',3'-cyclic UMP(1-) [extracellular space] <=> 2',3'-cyclic UMP(1-) [periplasm] | several | - | FHLAOEJC_04033 or FHLAOEJC_03306 or FHLAOEJC_02213 or FHLAOEJC_01663 | -
23cGMP transport via diffusion (extracellular to periplasm) | 2',3'-cyclic GMP(1-) [extracellular space] <=> 2',3'-cyclic GMP(1-) [periplasm] | several | - | FHLAOEJC_04033 or FHLAOEJC_03306 or FHLAOEJC_02213 or FHLAOEJC_01663 | -
3AMP transport via diffusion (extracellular to periplasm) | 3'-AMP(2-) [extracellular space] <=> 3'-AMP(2-) [periplasm] | several | - | FHLAOEJC_04033 or FHLAOEJC_03306 or FHLAOEJC_02213 or FHLAOEJC_01663 | -
3CMP transport via diffusion (extracellular to periplasm) | 3'-CMP(2-) [extracellular space] <=> 3'-CMP(2-) [periplasm] | several | - | FHLAOEJC_04033 or FHLAOEJC_03306 or FHLAOEJC_02213 or FHLAOEJC_01663 | -
GDP transport via diffusion (extracellular to periplasm) | GDP(3-) [extracellular space] <=> GDP(3-) [periplasm] | several | - | FHLAOEJC_03306 or FHLAOEJC_02213 or FHLAOEJC_01663 or FHLAOEJC_04033 | -
Trimethylamine transport via diffusion (extracellular to periplasm) | trimethylammonium [extracellular space] <=> trimethylammonium [periplasm] | several | - | FHLAOEJC_04033 or FHLAOEJC_03306 or FHLAOEJC_02213 or FHLAOEJC_01663 | -
Trimethylamine N-oxide transport via diffusion (extracellular to periplasm) | trimethylamine N-oxide [extracellular space] <=> trimethylamine N-oxide [periplasm] | several | - | FHLAOEJC_04033 or FHLAOEJC_03306 or FHLAOEJC_02213 or FHLAOEJC_01663 | -
trehalose transport via diffusion (extracellular to periplasm) | alpha,alpha-trehalose [extracellular space] <=> alpha,alpha-trehalose [periplasm] | several | - | FHLAOEJC_04033 or FHLAOEJC_03306 or FHLAOEJC_02213 or FHLAOEJC_01663 | -
L-tryptophan transport via diffusion (extracellular to periplasm) | L-tryptophan zwitterion [extracellular space] <=> L-tryptophan zwitterion [periplasm] | several | - | FHLAOEJC_04033 or FHLAOEJC_03306 or FHLAOEJC_02213 or FHLAOEJC_01663 | -
Pantothenate transport via diffusion (extracellular to periplasm) | (R)-pantothenate [extracellular space] <=> (R)-pantothenate [periplasm] | several | - | FHLAOEJC_04033 or FHLAOEJC_03306 or FHLAOEJC_02213 or FHLAOEJC_01663 | -
L-tyrosine transport via diffusion (extracellular to periplasm) | L-tyrosine [extracellular space] <=> L-tyrosine [periplasm] | several | - | FHLAOEJC_04033 or FHLAOEJC_03306 or FHLAOEJC_02213 or FHLAOEJC_01663 | -
uracil transport via diffusion (extracellular to periplasm) | uracil [extracellular space] <=> uracil [periplasm] | several | - | FHLAOEJC_04033 or FHLAOEJC_03306 or FHLAOEJC_02213 or FHLAOEJC_01663 | -
Urea transport via diffusion (extracellular to periplasm) | carbamimidic acid [extracellular space] <=> carbamimidic acid [periplasm] | several | - | FHLAOEJC_04033 or FHLAOEJC_03306 or FHLAOEJC_02213 or FHLAOEJC_01663 | -
ethanesulfonate transport via diffusion (extracellular to periplasm) | ethanesulfonate [extracellular space] <=> ethanesulfonate [periplasm] | several | - | FHLAOEJC_04033 or FHLAOEJC_03306 or FHLAOEJC_02213 or FHLAOEJC_01663 | -
butanesulfonate transport via diffusion (extracellular to periplasm) | butane-1-sulfonate [extracellular space] <=> butane-1-sulfonate [periplasm] | several | - | FHLAOEJC_04033 or FHLAOEJC_03306 or FHLAOEJC_02213 or FHLAOEJC_01663 | -
lipoate transport via diffusion (extracellular to periplasm) | (R)-lipoic acid [extracellular space] <=> (R)-lipoic acid [periplasm] | several | - | FHLAOEJC_02213 or FHLAOEJC_01663 or FHLAOEJC_03306 or FHLAOEJC_04033 | -
L-valine transport via diffusion (extracellular to periplasm) | L-valine zwitterion [extracellular space] <=> L-valine zwitterion [periplasm] | several | - | FHLAOEJC_04033 or FHLAOEJC_03306 or FHLAOEJC_02213 or FHLAOEJC_01663 | -
xanthine transport via diffusion (extracellular to periplasm) | 7H-xanthine [extracellular space] <=> 7H-xanthine [periplasm] | several | - | FHLAOEJC_04033 or FHLAOEJC_03306 or FHLAOEJC_02213 or FHLAOEJC_01663 | -
D-xylose transport via diffusion (extracellular to periplasm) | D-xylopyranose [extracellular space] <=> D-xylopyranose [periplasm] | several | - | FHLAOEJC_04033 or FHLAOEJC_03306 or FHLAOEJC_02213 or FHLAOEJC_01663 | -
3-phenylpropionate transport via diffusion (extracellular to periplasm) | 3-phenylpropionate [extracellular space] <=> 3-phenylpropionate [periplasm] | several | - | FHLAOEJC_04033 or FHLAOEJC_03306 or FHLAOEJC_02213 or FHLAOEJC_01663 | -
4-aminobutyrate transport via diffusion (extracellular to periplasm) | gamma-aminobutyric acid [extracellular space] <=> gamma-aminobutyric acid [periplasm] | several | - | FHLAOEJC_04033 or FHLAOEJC_03306 or FHLAOEJC_02213 or FHLAOEJC_01663 | -
Phosphonate transport via diffusion (extracellular to periplasm) | hydrogenphosphite [extracellular space] <=> hydrogenphosphite [periplasm] | several | - | FHLAOEJC_04033 or FHLAOEJC_03306 or FHLAOEJC_02213 or FHLAOEJC_01663 | -
beta D-galactose transport via diffusion (extracellular to periplasm) | beta-D-galactose [extracellular space] <=> beta-D-galactose [periplasm] | several | - | FHLAOEJC_01663 or FHLAOEJC_04033 or FHLAOEJC_03306 or FHLAOEJC_02213 | -
putrescine transport via diffusion (extracellular to periplasm) | 1,4-butanediammonium [extracellular space] <=> 1,4-butanediammonium [periplasm] | several | - | FHLAOEJC_04033 or FHLAOEJC_03306 or FHLAOEJC_02213 or FHLAOEJC_01663 | -
pyruvate transport via diffusion (extracellular to periplasm) | pyruvate [extracellular space] <=> pyruvate [periplasm] | several | - | FHLAOEJC_04033 or FHLAOEJC_03306 or FHLAOEJC_02213 or FHLAOEJC_01663 | -
sulfoaceate transport via diffusion (extracellular to periplasm) | sulfonatoacetate [extracellular space] <=> sulfonatoacetate [periplasm] | several | - | FHLAOEJC_02213 or FHLAOEJC_01663 or FHLAOEJC_04033 or FHLAOEJC_03306 | -
D-serine transport via diffusion (extracellular to periplasm) | D-serine [extracellular space] <=> D-serine [periplasm] | several | - | FHLAOEJC_04033 or FHLAOEJC_03306 or FHLAOEJC_02213 or FHLAOEJC_01663 | -
L-serine transport via diffusion (extracellular to periplasm) | L-serine [extracellular space] <=> L-serine [periplasm] | several | - | FHLAOEJC_04033 or FHLAOEJC_03306 or FHLAOEJC_02213 or FHLAOEJC_01663 | -
nitric oxide transport via diffusion (extracellular to periplasm) | nitric oxide [extracellular space] <=> nitric oxide [periplasm] | several | - | FHLAOEJC_04033 or FHLAOEJC_03306 or FHLAOEJC_02213 or FHLAOEJC_01663 | -
nitrious oxide transport via diffusion (extracellular to periplasm) | dinitrogen oxide [extracellular space] <=> dinitrogen oxide [periplasm] | several | - | FHLAOEJC_04033 or FHLAOEJC_03306 or FHLAOEJC_02213 or FHLAOEJC_01663 | -
phenethylamine transport via diffusion (extracellular to periplasm) | 2-phenylethanaminium [extracellular space] <=> 2-phenylethanaminium [periplasm] | several | - | FHLAOEJC_04033 or FHLAOEJC_03306 or FHLAOEJC_02213 or FHLAOEJC_01663 | -
phenethylacetaldehyde transport via diffusion (extracellular to periplasm) | phenylacetaldehyde [extracellular space] <=> phenylacetaldehyde [periplasm] | several | - | FHLAOEJC_04033 or FHLAOEJC_03306 or FHLAOEJC_02213 or FHLAOEJC_01663 | -
N-acetyl-D-galactosamine 1-phosphate transport via diffusion (extracellular to periplasm) | N-acetyl-alpha-D-galactosamine 1-phosphate(2-) [extracellular space] <=> N-acetyl-alpha-D-galactosamine 1-phosphate(2-) [periplasm] | several | - | FHLAOEJC_04033 or FHLAOEJC_03306 or FHLAOEJC_02213 or FHLAOEJC_01663 | -
N-acetyl-D-galactosamine transport via diffusion (extracellular to periplasm) | N-acetyl-alpha-D-galactosamine [extracellular space] <=> N-acetyl-alpha-D-galactosamine [periplasm] | several | - | FHLAOEJC_04033 or FHLAOEJC_03306 or FHLAOEJC_02213 or FHLAOEJC_01663 | -
D-glucuronate 1-phosphate transport via diffusion (extracellular to periplasm) | 1-phosphonato-alpha-D-glucuronate(3-) [extracellular space] <=> 1-phosphonato-alpha-D-glucuronate(3-) [periplasm] | several | - | FHLAOEJC_04033 or FHLAOEJC_03306 or FHLAOEJC_02213 or FHLAOEJC_01663 | -
UDP-D-glucuronate transport via diffusion (extracellular to periplasm) | UDP-alpha-D-glucuronate(3-) [extracellular space] <=> UDP-alpha-D-glucuronate(3-) [periplasm] | several | - | FHLAOEJC_04033 or FHLAOEJC_03306 or FHLAOEJC_02213 or FHLAOEJC_01663 | -
isethionate transport via diffusion (extracellular to periplasm) | isethionate [extracellular space] <=> isethionate [periplasm] | several | - | FHLAOEJC_04033 or FHLAOEJC_03306 or FHLAOEJC_02213 or FHLAOEJC_01663 | -
UDPglucose transport via diffusion (extracellular to periplasm) | UDP-alpha-D-glucose(2-) [extracellular space] <=> UDP-alpha-D-glucose(2-) [periplasm] | several | - | FHLAOEJC_04033 or FHLAOEJC_03306 or FHLAOEJC_02213 or FHLAOEJC_01663 | -
UDPgalactose transport via diffusion (extracellular to periplasm) | UDP-alpha-D-galactose(2-) [extracellular space] <=> UDP-alpha-D-galactose(2-) [periplasm] | several | - | FHLAOEJC_03306 or FHLAOEJC_02213 or FHLAOEJC_01663 or FHLAOEJC_04033 | -
N-acetyl-D-glucosamine 1-phosphate transport via diffusion (extracellular to periplasm) | N-acetyl-alpha-D-glucosamine 1-phosphate(2-) [extracellular space] <=> N-acetyl-alpha-D-glucosamine 1-phosphate(2-) [periplasm] | several | - | FHLAOEJC_04033 or FHLAOEJC_03306 or FHLAOEJC_02213 or FHLAOEJC_01663 | -
UDP-N-acetyl-D-glucosamine transport via diffusion (extracellular to periplasm) | UDP-N-acetyl-alpha-D-glucosamine(2-) [extracellular space] <=> UDP-N-acetyl-alpha-D-glucosamine(2-) [periplasm] | several | - | FHLAOEJC_04033 or FHLAOEJC_03306 or FHLAOEJC_02213 or FHLAOEJC_01663 | -
UDP-N-acetyl-D-galactosamine transport via diffusion (extracellular to periplasm) | UDP-N-acetyl-alpha-D-galactosamine(2-) [extracellular space] <=> UDP-N-acetyl-alpha-D-galactosamine(2-) [periplasm] | several | - | FHLAOEJC_04033 or FHLAOEJC_03306 or FHLAOEJC_02213 or FHLAOEJC_01663 | -
Cyanide transport via diffusion (extracellular to periplasm) | hydrogen cyanide [extracellular space] <=> hydrogen cyanide [periplasm] | several | - | FHLAOEJC_04033 or FHLAOEJC_03306 or FHLAOEJC_02213 or FHLAOEJC_01663 | -
sulfite transport via diffusion (extracellular to periplasm) | sulfite [extracellular space] <=> sulfite [periplasm] | several | - | FHLAOEJC_04033 or FHLAOEJC_03306 or FHLAOEJC_02213 or FHLAOEJC_01663 | -
Thiocyanate transport via diffusion (extracellular to periplasm) | thiocyanate [extracellular space] <=> thiocyanate [periplasm] | several | - | FHLAOEJC_04033 or FHLAOEJC_03306 or FHLAOEJC_02213 or FHLAOEJC_01663 | -
L-methionine S-oxide diffusion (extracellular) | L-methionine (S)-S-oxide [extracellular space] <=> L-methionine (S)-S-oxide [periplasm] | several | - | FHLAOEJC_04033 or FHLAOEJC_03306 or FHLAOEJC_02213 or FHLAOEJC_01663 | -
L-methionine R-oxide diffusion (extracellular) | L-methionine (R)-S-oxide [extracellular space] <=> L-methionine (R)-S-oxide [periplasm] | several | - | FHLAOEJC_04033 or FHLAOEJC_03306 or FHLAOEJC_02213 or FHLAOEJC_01663 | -
3UMP transport via diffusion (extracellular to periplasm) | 3'-UMP(2-) [extracellular space] <=> 3'-UMP(2-) [periplasm] | several | - | FHLAOEJC_04033 or FHLAOEJC_03306 or FHLAOEJC_02213 or FHLAOEJC_01663 | -
methanesulfonate transport via diffusion (extracellular to periplasm) | methanesulfonate [extracellular space] <=> methanesulfonate [periplasm] | several | - | FHLAOEJC_04033 or FHLAOEJC_03306 or FHLAOEJC_02213 or FHLAOEJC_01663 | -
3GMP transport via diffusion (extracellular to periplasm) | guanosine 3'-monophosphate(2-) [extracellular space] <=> guanosine 3'-monophosphate(2-) [periplasm] | several | - | FHLAOEJC_04033 or FHLAOEJC_03306 or FHLAOEJC_02213 or FHLAOEJC_01663 | -
sulfate transport via diffusion (extracellular to periplasm) | sulfate [extracellular space] <=> sulfate [periplasm] | several | - | FHLAOEJC_04033 or FHLAOEJC_03306 or FHLAOEJC_02213 or FHLAOEJC_01663 | -
dopamine transport via diffusion (extracellular to periplasm) | dopaminium(1+) [extracellular space] <=> dopaminium(1+) [periplasm] | several | - | FHLAOEJC_04033 or FHLAOEJC_03306 or FHLAOEJC_02213 or FHLAOEJC_01663 | -
4-hydroxyphenylacetaldehyde transport via diffusion (extracellular to periplasm) | (4-hydroxyphenyl)acetaldehyde [extracellular space] <=> (4-hydroxyphenyl)acetaldehyde [periplasm] | several | - | FHLAOEJC_04033 or FHLAOEJC_03306 or FHLAOEJC_02213 or FHLAOEJC_01663 | -
spermidine transport via diffusion (extracellular to periplasm) | spermidine(3+) [extracellular space] <=> spermidine(3+) [periplasm] | several | - | FHLAOEJC_01663 or FHLAOEJC_04033 or FHLAOEJC_03306 or FHLAOEJC_02213 | -
ethanolamine transport via diffusion (extracellular) | ethanolaminium(1+) [extracellular space] <=> ethanolaminium(1+) [periplasm] | several | - | FHLAOEJC_04033 or FHLAOEJC_03306 or FHLAOEJC_02213 or FHLAOEJC_01663 | -
glycerophosphserine transport via diffusion (extracellular to periplasm) | sn-glycero-3-phosphoserine(1-) [extracellular space] <=> sn-glycero-3-phosphoserine(1-) [periplasm] | several | - | FHLAOEJC_04033 or FHLAOEJC_03306 or FHLAOEJC_02213 or FHLAOEJC_01663 | -
succinate transport via diffusion (extracellular to periplasm) | succinate(2-) [extracellular space] <=> succinate(2-) [periplasm] | several | - | FHLAOEJC_04033 or FHLAOEJC_03306 or FHLAOEJC_02213 or FHLAOEJC_01663 | -
sucrose transport transport via diffusion (extracellular to periplasm) | sucrose [extracellular space] <=> sucrose [periplasm] | several | - | FHLAOEJC_04033 or FHLAOEJC_03306 or FHLAOEJC_02213 or FHLAOEJC_01663 | -
Glycerol-2-phosphate transport via diffusion (extracellular to periplasm) | glycerol 2-phosphate(2-) [extracellular space] <=> glycerol 2-phosphate(2-) [periplasm] | several | - | FHLAOEJC_04033 or FHLAOEJC_03306 or FHLAOEJC_02213 or FHLAOEJC_01663 | -
phospho-L-serine transport via diffusion (extracellular to periplasm) | O-phosphonato-L-serine(2-) [extracellular space] <=> O-phosphonato-L-serine(2-) [periplasm] | several | - | FHLAOEJC_04033 or FHLAOEJC_03306 or FHLAOEJC_02213 or FHLAOEJC_01663 | -
Tartrate transport via diffusion (extracellular to periplasm) | L-tartrate(2-) [extracellular space] <=> L-tartrate(2-) [periplasm] | several | - | FHLAOEJC_04033 or FHLAOEJC_03306 or FHLAOEJC_02213 or FHLAOEJC_01663 | -
Ribose 5-phosphate transport via diffusion (extracellular to periplasm) | D-ribofuranose 5-phosphate(2-) [extracellular space] <=> D-ribofuranose 5-phosphate(2-) [periplasm] | several | - | FHLAOEJC_04033 or FHLAOEJC_03306 or FHLAOEJC_02213 or FHLAOEJC_01663 | -
phospho-L-threonine transport via diffusion (extracellular to periplasm) | O-phosphonato-L-threonine(2-) [extracellular space] <=> O-phosphonato-L-threonine(2-) [periplasm] | several | - | FHLAOEJC_04033 or FHLAOEJC_03306 or FHLAOEJC_02213 or FHLAOEJC_01663 | -
phopho-L-tyrosine transport via diffusion (extracellular to periplasm) | O(4)-phosphonatotyrosine(2-) [extracellular space] <=> O(4)-phosphonatotyrosine(2-) [periplasm] | several | - | FHLAOEJC_04033 or FHLAOEJC_03306 or FHLAOEJC_02213 or FHLAOEJC_01663 | -
taurine transport via diffusion (extracellular to periplasm) | taurine [extracellular space] <=> taurine [periplasm] | several | - | FHLAOEJC_04033 or FHLAOEJC_03306 or FHLAOEJC_02213 or FHLAOEJC_01663 | -
L-threonine transport via diffusion (extracellular to periplasm) | L-threonine zwitterion [extracellular space] <=> L-threonine zwitterion [periplasm] | several | - | FHLAOEJC_04033 or FHLAOEJC_03306 or FHLAOEJC_02213 or FHLAOEJC_01663 | -
thymidine transport via diffusion (extracellular to periplasm) | thymidine [extracellular space] <=> thymidine [periplasm] | several | - | FHLAOEJC_04033 or FHLAOEJC_03306 or FHLAOEJC_02213 or FHLAOEJC_01663 | -
citrate transport via diffusion (extracellular to periplasm) | citrate(3-) [extracellular space] <=> citrate(3-) [periplasm] | several | - | FHLAOEJC_04033 or FHLAOEJC_03306 or FHLAOEJC_02213 or FHLAOEJC_01663 | -

Subsystem: Transport, Outer Membrane Porin